One subsystem of 43995.0 (lanl/friendlyNets), a genome-scale metabolic model of Johnsonella ignava: 3 reactions and 3 genes.
The model file names no subsystems; reactions are grouped by the subsystem or pathway that their identifiers have in BiGG, VMH, KEGG or MetaCyc, so a group may be only a fragment of its pathway.

1. UDP-N-acetylmuramate:L-alanine ligase (ADP-forming), EC 6.3.2.8
   UDP-MurNAc + ATP + L-Alanine -> UDP-N-acetylmuramoyl-L-alanine + ADP + Phosphate + H+  (cytosol)
   Genes: EHI55578.1

2. UDP-N-acetylmuramoyl-L-alanine:D-glutamate ligase(ADP-forming), EC 6.3.2.9
   D-Glutamate + ATP + UDP-N-acetylmuramoyl-L-alanine -> ADP + Phosphate + H+ + UDP-N-acetylmuramoyl-L-alanyl-D-glutamate  (cytosol)
   Genes: EHI56013.1

3. glutamate racemase, EC 5.1.1.3
   L-Glutamate <-> D-Glutamate  (cytosol)
   Genes: EHI55765.1

Subsystem: D-Glutamine and D-glutamate metabolism